A KEGG organism pathway
Organism: Thauera chlorobenzoica (Prokaryotes > Bacteria > Betaproteobacteria > Thauera)
Genes are placed on KEGG's reference pathway by orthology. The organism may not use every step.

## Reaction sequence 1
1) Pyruvate => (S)-2-Acetolactate. (S)-2-Acetolactate + CO2 <=> 2 Pyruvate (R00226, EC 2.2.1.6). Catalysed by acetolactate synthase I/II/III large subunit: Tchl_1093, Tchl_1959, Tchl_3370; acetolactate synthase I/III small subunit: Tchl_1958, Tchl_3369.
2) (S)-2-Acetolactate <=> 3-Hydroxy-3-methyl-2-oxobutanoic acid (R05071, EC 1.1.1.86). Catalysed by ketol-acid reductoisomerase: Tchl_1957.
3) 3-Hydroxy-3-methyl-2-oxobutanoic acid => (R)-2,3-Dihydroxy-3-methylbutanoate. (R)-2,3-Dihydroxy-3-methylbutanoate + NADP+ <=> 3-Hydroxy-3-methyl-2-oxobutanoic acid + NADPH + H+ (R04440, EC 1.1.1.86). Catalysed by ketol-acid reductoisomerase: Tchl_1957.
Alternative to steps 2-3: (S)-2-Acetolactate => (R)-2,3-Dihydroxy-3-methylbutanoate. (R)-2,3-Dihydroxy-3-methylbutanoate + NADP+ <=> (S)-2-Acetolactate + NADPH + H+ (R04439, EC 1.1.1.86). Catalysed by ketol-acid reductoisomerase: Tchl_1957.
4) (R)-2,3-Dihydroxy-3-methylbutanoate => 3-Methyl-2-oxobutanoic acid. (R)-2,3-Dihydroxy-3-methylbutanoate <=> 3-Methyl-2-oxobutanoic acid + H2O (R04441, EC 4.2.1.9). Catalysed by dihydroxy-acid dehydratase: Tchl_1663.
5) 3-Methyl-2-oxobutanoic acid <=> L-Valine. L-Valine + 2-Oxoglutarate <=> 3-Methyl-2-oxobutanoic acid + L-Glutamate (R01214, EC 2.6.1.42). Catalysed by branched-chain amino acid aminotransferase: Tchl_3287.
6) New starting compound: 2-Oxobutanoate => (S)-2-Aceto-2-hydroxybutanoate. Pyruvate + 2-Oxobutanoate <=> (S)-2-Aceto-2-hydroxybutanoate + CO2 (R08648, EC 2.2.1.6). Catalysed by acetolactate synthase I/II/III large subunit: Tchl_1093, Tchl_1959, Tchl_3370; acetolactate synthase I/III small subunit: Tchl_1958, Tchl_3369.
7) (S)-2-Aceto-2-hydroxybutanoate <=> (R)-3-Hydroxy-3-methyl-2-oxopentanoate (R05069, EC 1.1.1.86). Catalysed by ketol-acid reductoisomerase: Tchl_1957.
8) (R)-3-Hydroxy-3-methyl-2-oxopentanoate => (R)-2,3-Dihydroxy-3-methylpentanoate. (R)-2,3-Dihydroxy-3-methylpentanoate + NADP+ <=> (R)-3-Hydroxy-3-methyl-2-oxopentanoate + NADPH + H+ (R05068, EC 1.1.1.86). Catalysed by ketol-acid reductoisomerase: Tchl_1957.
9) (R)-2,3-Dihydroxy-3-methylpentanoate => (S)-3-Methyl-2-oxopentanoic acid. (R)-2,3-Dihydroxy-3-methylpentanoate <=> (S)-3-Methyl-2-oxopentanoic acid + H2O (R05070, EC 4.2.1.9). Catalysed by dihydroxy-acid dehydratase: Tchl_1663.
10) (S)-3-Methyl-2-oxopentanoic acid <=> L-Isoleucine. L-Isoleucine + 2-Oxoglutarate <=> (S)-3-Methyl-2-oxopentanoic acid + L-Glutamate (R02199, EC 2.6.1.42). Catalysed by branched-chain amino acid aminotransferase: Tchl_3287.

## Reaction sequence 2
1) L-Aspartate => 4-Phospho-L-aspartate. ATP + L-Aspartate <=> ADP + 4-Phospho-L-aspartate (R00480, EC 2.7.2.4). Catalysed by aspartate kinase: Tchl_1052.
2) 4-Phospho-L-aspartate => L-Aspartate 4-semialdehyde. L-Aspartate 4-semialdehyde + Orthophosphate + NADP+ <=> 4-Phospho-L-aspartate + NADPH + H+ (R02291, EC 1.2.1.11). Catalysed by aspartate-semialdehyde dehydrogenase: Tchl_3361.
3) L-Aspartate 4-semialdehyde => (2S,4S)-4-Hydroxy-2,3,4,5-tetrahydrodipicolinate. L-Aspartate 4-semialdehyde + Pyruvate <=> (2S,4S)-4-Hydroxy-2,3,4,5-tetrahydrodipicolinate + H2O (R10147, EC 4.3.3.7). Catalysed by 4-hydroxy-tetrahydrodipicolinate synthase: Tchl_2081.
4) (2S,4S)-4-Hydroxy-2,3,4,5-tetrahydrodipicolinate => 2,3,4,5-Tetrahydrodipicolinate. 2,3,4,5-Tetrahydrodipicolinate + NAD+ + H2O <=> (2S,4S)-4-Hydroxy-2,3,4,5-tetrahydrodipicolinate + NADH + H+ (R04198, EC 1.17.1.8). Catalysed by 4-hydroxy-tetrahydrodipicolinate reductase: Tchl_2955. Alternatively: 2,3,4,5-Tetrahydrodipicolinate + NADP+ + H2O <=> (2S,4S)-4-Hydroxy-2,3,4,5-tetrahydrodipicolinate + NADPH + H+ (R04199, EC 1.17.1.8). Catalysed by 4-hydroxy-tetrahydrodipicolinate reductase: Tchl_2955.
5) 2,3,4,5-Tetrahydrodipicolinate => N-Succinyl-2-L-amino-6-oxoheptanedioate. Succinyl-CoA + 2,3,4,5-Tetrahydrodipicolinate + H2O <=> CoA + N-Succinyl-2-L-amino-6-oxoheptanedioate (R04365, EC 2.3.1.117). Catalysed by 2,3,4,5-tetrahydropyridine-2,6-dicarboxylate N-succinyltransferase: Tchl_2783.
6) N-Succinyl-2-L-amino-6-oxoheptanedioate => N-Succinyl-LL-2,6-diaminoheptanedioate. N-Succinyl-LL-2,6-diaminoheptanedioate + 2-Oxoglutarate <=> N-Succinyl-2-L-amino-6-oxoheptanedioate + L-Glutamate (R04475, EC 2.6.1.17). Catalysed by acetylornithine/N-succinyldiaminopimelate aminotransferase: Tchl_2519; N-succinyldiaminopimelate aminotransferase: Tchl_2782.
7) N-Succinyl-LL-2,6-diaminoheptanedioate => LL-2,6-Diaminoheptanedioate. N-Succinyl-LL-2,6-diaminoheptanedioate + H2O <=> Succinate + LL-2,6-Diaminoheptanedioate (R02734, EC 3.5.1.18). Catalysed by succinyl-diaminopimelate desuccinylase: Tchl_2785.
8) LL-2,6-Diaminoheptanedioate <=> meso-2,6-Diaminoheptanedioate (R02735, EC 5.1.1.7). Catalysed by diaminopimelate epimerase: Tchl_1261.
9) meso-2,6-Diaminoheptanedioate => L-Lysine. meso-2,6-Diaminoheptanedioate <=> L-Lysine + CO2 (R00451, EC 4.1.1.20). Catalysed by diaminopimelate decarboxylase: Tchl_0747, Tchl_1822.

## Reaction sequence 3
1) Phosphoenolpyruvate + D-Erythrose 4-phosphate => 2-Dehydro-3-deoxy-D-arabino-heptonate 7-phosphate. Phosphoenolpyruvate + D-Erythrose 4-phosphate + H2O <=> 2-Dehydro-3-deoxy-D-arabino-heptonate 7-phosphate + Orthophosphate (R01826, EC 2.5.1.54). Catalysed by 3-deoxy-7-phosphoheptulonate synthase: Tchl_2647, Tchl_3297.
2) 2-Dehydro-3-deoxy-D-arabino-heptonate 7-phosphate => 3-Dehydroquinate. 2-Dehydro-3-deoxy-D-arabino-heptonate 7-phosphate <=> 3-Dehydroquinate + Orthophosphate (R03083, EC 4.2.3.4). Catalysed by 3-dehydroquinate synthase: Tchl_0757.
3) 3-Dehydroquinate => 3-Dehydroshikimate. 3-Dehydroquinate <=> 3-Dehydroshikimate + H2O (R03084, EC 4.2.1.10). Catalysed by 3-dehydroquinate dehydratase II: Tchl_0762.
4) 3-Dehydroshikimate => Shikimate. Shikimate + NADP+ <=> 3-Dehydroshikimate + NADPH + H+ (R02413, EC 1.1.1.25). Catalysed by shikimate dehydrogenase: Tchl_0511.
5) Shikimate => Shikimate 3-phosphate. ATP + Shikimate <=> ADP + Shikimate 3-phosphate (R02412, EC 2.7.1.71). Catalysed by shikimate kinase: Tchl_0756.
6) Shikimate 3-phosphate => 5-O-(1-Carboxyvinyl)-3-phosphoshikimate. Phosphoenolpyruvate + Shikimate 3-phosphate <=> Orthophosphate + 5-O-(1-Carboxyvinyl)-3-phosphoshikimate (R03460, EC 2.5.1.19). Catalysed by 3-phosphoshikimate 1-carboxyvinyltransferase: Tchl_2052.
7) 5-O-(1-Carboxyvinyl)-3-phosphoshikimate => Chorismate. 5-O-(1-Carboxyvinyl)-3-phosphoshikimate <=> Chorismate + Orthophosphate (R01714, EC 4.2.3.5). Catalysed by chorismate synthase: Tchl_3085, Tchl_3368.

## Reaction sequence 4 (genes listed for only part of it)
1) 5-Phospho-alpha-D-ribose 1-diphosphate => 1-(5-Phospho-D-ribosyl)-ATP. 1-(5-Phospho-D-ribosyl)-ATP + Diphosphate <=> ATP + 5-Phospho-alpha-D-ribose 1-diphosphate (R01071, EC 2.4.2.17). Catalysed by ATP phosphoribosyltransferase: Tchl_0631; ATP phosphoribosyltransferase regulatory subunit: Tchl_0963.
2) 1-(5-Phospho-D-ribosyl)-ATP => Phosphoribosyl-AMP. 1-(5-Phospho-D-ribosyl)-ATP + H2O <=> Phosphoribosyl-AMP + Diphosphate (R04035, EC 3.6.1.31). Catalysed by phosphoribosyl-ATP pyrophosphohydrolase: Tchl_0639.
3) Phosphoribosyl-AMP => 5-(5-Phospho-D-ribosylaminoformimino)-1-(5-phosphoribosyl)-imidazole-4-carboxamide. Phosphoribosyl-AMP + H2O <=> 5-(5-Phospho-D-ribosylaminoformimino)-1-(5-phosphoribosyl)-imidazole-4-carboxamide (R04037, EC 3.5.4.19). Catalysed by phosphoribosyl-AMP cyclohydrolase: Tchl_0638.
4) 5-(5-Phospho-D-ribosylaminoformimino)-1-(5-phosphoribosyl)-imidazole-4-carboxamide <=> N-(5'-Phospho-D-1'-ribulosylformimino)-5-amino-1-(5''-phospho-D-ribosyl)-4-imidazolecarboxamide (R04640, EC 5.3.1.16). Catalysed by phosphoribosylformimino-5-aminoimidazole carboxamide ribotide isomerase: Tchl_0636.
5) N-(5'-Phospho-D-1'-ribulosylformimino)-5-amino-1-(5''-phospho-D-ribosyl)-4-imidazolecarboxamide => D-erythro-1-(Imidazol-4-yl)glycerol 3-phosphate. N-(5'-Phospho-D-1'-ribulosylformimino)-5-amino-1-(5''-phospho-D-ribosyl)-4-imidazolecarboxamide + L-Glutamine <=> D-erythro-1-(Imidazol-4-yl)glycerol 3-phosphate + 1-(5'-Phosphoribosyl)-5-amino-4-imidazolecarboxamide + L-Glutamate (R04558, EC 4.3.2.10). Catalysed by imidazole glycerol-phosphate synthase subunit HisF: Tchl_0637; imidazole glycerol-phosphate synthase subunit HisH: Tchl_0635.
6) D-erythro-1-(Imidazol-4-yl)glycerol 3-phosphate => 3-(Imidazol-4-yl)-2-oxopropyl phosphate. D-erythro-1-(Imidazol-4-yl)glycerol 3-phosphate <=> 3-(Imidazol-4-yl)-2-oxopropyl phosphate + H2O (R03457, EC 4.2.1.19). Catalysed by imidazoleglycerol-phosphate dehydratase: Tchl_0634.
7) 3-(Imidazol-4-yl)-2-oxopropyl phosphate => L-Histidinol phosphate. L-Histidinol phosphate + 2-Oxoglutarate <=> 3-(Imidazol-4-yl)-2-oxopropyl phosphate + L-Glutamate (R03243, EC 2.6.1.9). Catalysed by histidinol-phosphate aminotransferase: Tchl_0633, Tchl_2050.
8) L-Histidinol phosphate => L-Histidinol. Reaction R03013. No gene is listed for this step.
9) L-Histidinol => L-Histidinal. L-Histidinol + NAD+ <=> L-Histidinal + NADH + H+ (R03012, EC 1.1.1.23). Catalysed by histidinol dehydrogenase: Tchl_0632.
10) L-Histidinal => L-Histidine. L-Histidinal + H2O + NAD+ <=> L-Histidine + NADH + H+ (R01163, EC 1.1.1.23). Catalysed by histidinol dehydrogenase: Tchl_0632.

## Reaction sequence 5
1) Chorismate => Anthranilate. Chorismate + Ammonia <=> Anthranilate + Pyruvate + H2O (R00985, EC 4.1.3.27). Catalysed by anthranilate synthase component I: Tchl_0655; anthranilate synthase component II: Tchl_0656. Alternatively: Chorismate + L-Glutamine <=> Anthranilate + Pyruvate + L-Glutamate (R00986, EC 4.1.3.27). Catalysed by anthranilate synthase component I: Tchl_0655; anthranilate synthase component II: Tchl_0656.
2) Anthranilate => N-(5-Phospho-D-ribosyl)anthranilate. N-(5-Phospho-D-ribosyl)anthranilate + Diphosphate <=> Anthranilate + 5-Phospho-alpha-D-ribose 1-diphosphate (R01073, EC 2.4.2.18). Catalysed by anthranilate phosphoribosyltransferase: Tchl_0657.
3) N-(5-Phospho-D-ribosyl)anthranilate <=> 1-(2-Carboxyphenylamino)-1-deoxy-D-ribulose 5-phosphate (R03509, EC 5.3.1.24). Catalysed by phosphoribosylanthranilate isomerase: Tchl_3357.
4) 1-(2-Carboxyphenylamino)-1-deoxy-D-ribulose 5-phosphate => Indoleglycerol phosphate. 1-(2-Carboxyphenylamino)-1-deoxy-D-ribulose 5-phosphate <=> Indoleglycerol phosphate + CO2 + H2O (R03508, EC 4.1.1.48). Catalysed by indole-3-glycerol phosphate synthase: Tchl_0658.
5) Indoleglycerol phosphate => L-Tryptophan. L-Serine + Indoleglycerol phosphate <=> L-Tryptophan + D-Glyceraldehyde 3-phosphate + H2O (R02722, EC 4.2.1.20). Catalysed by tryptophan synthase alpha chain: Tchl_3355; tryptophan synthase beta chain: Tchl_3356; tryptophan synthase beta chain: Tchl_0541.

## Reaction sequence 6
1) Glycerone phosphate <=> D-Glyceraldehyde 3-phosphate. D-Glyceraldehyde 3-phosphate <=> Glycerone phosphate (R01015, EC 5.3.1.1). Catalysed by triosephosphate isomerase (TIM): Tchl_2934.
2) D-Glyceraldehyde 3-phosphate <=> 3-Phospho-D-glyceroyl phosphate. D-Glyceraldehyde 3-phosphate + Orthophosphate + NAD+ <=> 3-Phospho-D-glyceroyl phosphate + NADH + H+ (R01061, EC 1.2.1.12). Catalysed by glyceraldehyde 3-phosphate dehydrogenase (phosphorylating): Tchl_3345.
3) 3-Phospho-D-glyceroyl phosphate <=> 3-Phospho-D-glycerate. ATP + 3-Phospho-D-glycerate <=> ADP + 3-Phospho-D-glyceroyl phosphate (R01512, EC 2.7.2.3). Catalysed by phosphoglycerate kinase: Tchl_3346.
4) 3-Phospho-D-glycerate <=> 2-Phospho-D-glycerate. 2-Phospho-D-glycerate <=> 3-Phospho-D-glycerate (R01518, EC 5.4.2.11, 5.4.2.12). Catalysed by 2,3-bisphosphoglycerate-independent phosphoglycerate mutase: Tchl_0028; 2,3-bisphosphoglycerate-dependent phosphoglycerate mutase: Tchl_3305.
5) 2-Phospho-D-glycerate <=> Phosphoenolpyruvate. 2-Phospho-D-glycerate <=> Phosphoenolpyruvate + H2O (R00658, EC 4.2.1.11). Catalysed by enolase 1/2/3: Tchl_2169.
6) Phosphoenolpyruvate => Pyruvate. ATP + Pyruvate <=> ADP + Phosphoenolpyruvate (R00200, EC 2.7.1.40). Catalysed by pyruvate kinase: Tchl_3347.

## Reaction sequence 7
1) L-Aspartate => 4-Phospho-L-aspartate. Reaction R00480 (Tchl_1052), as in step 1 of reaction sequence 2.
2) 4-Phospho-L-aspartate => L-Aspartate 4-semialdehyde. Reaction R02291 (Tchl_3361), as in step 2 of reaction sequence 2.
3) L-Aspartate 4-semialdehyde => L-Homoserine. L-Homoserine + NAD+ <=> L-Aspartate 4-semialdehyde + NADH + H+ (R01773, EC 1.1.1.3). Catalysed by homoserine dehydrogenase: Tchl_2628. Alternatively: L-Homoserine + NADP+ <=> L-Aspartate 4-semialdehyde + NADPH + H+ (R01775, EC 1.1.1.3). Catalysed by homoserine dehydrogenase: Tchl_2628.
4) L-Homoserine => O-Phospho-L-homoserine. ATP + L-Homoserine <=> ADP + O-Phospho-L-homoserine (R01771, EC 2.7.1.39). Catalysed by phosphoserine / homoserine phosphotransferase: Tchl_1364; homoserine kinase type II: Tchl_1275.
5) O-Phospho-L-homoserine => L-Threonine. O-Phospho-L-homoserine + H2O <=> L-Threonine + Orthophosphate (R01466, EC 4.2.3.1). Catalysed by threonine synthase: Tchl_2632.

## Reaction sequence 8
1) L-Glutamate => N-Acetyl-L-glutamate. Acetyl-CoA + L-Glutamate <=> CoA + N-Acetyl-L-glutamate (R00259, EC 2.3.1.1). Catalysed by glutamate N-acetyltransferase / amino-acid N-acetyltransferase: Tchl_0918; amino-acid N-acetyltransferase: Tchl_3334.
2) N-Acetyl-L-glutamate => N-Acetyl-L-glutamate 5-phosphate. ATP + N-Acetyl-L-glutamate <=> ADP + N-Acetyl-L-glutamate 5-phosphate (R02649, EC 2.7.2.8). Catalysed by acetylglutamate kinase: Tchl_1819.
3) N-Acetyl-L-glutamate 5-phosphate => N-Acetyl-L-glutamate 5-semialdehyde. N-Acetyl-L-glutamate 5-semialdehyde + Orthophosphate + NADP+ <=> N-Acetyl-L-glutamate 5-phosphate + NADPH + H+ (R03443, EC 1.2.1.38). Catalysed by N-acetyl-gamma-glutamyl-phosphate reductase: Tchl_3261.
4) N-Acetyl-L-glutamate 5-semialdehyde => N-Acetylornithine. N-Acetylornithine + 2-Oxoglutarate <=> N-Acetyl-L-glutamate 5-semialdehyde + L-Glutamate (R02283, EC 2.6.1.11). Catalysed by acetylornithine/N-succinyldiaminopimelate aminotransferase: Tchl_2519.
5) N-Acetylornithine => L-Ornithine. N-Acetylornithine + L-Glutamate <=> L-Ornithine + N-Acetyl-L-glutamate (R02282, EC 2.3.1.35). Catalysed by glutamate N-acetyltransferase / amino-acid N-acetyltransferase: Tchl_0918.

## Reaction sequence 9
1) D-Fructose 6-phosphate + D-Glyceraldehyde 3-phosphate <=> D-Erythrose 4-phosphate + D-Xylulose 5-phosphate (R01067, EC 2.2.1.1). Catalysed by transketolase: Tchl_3344.
2) D-Erythrose 4-phosphate + D-Fructose 6-phosphate <=> Sedoheptulose 7-phosphate + D-Glyceraldehyde 3-phosphate. Sedoheptulose 7-phosphate + D-Glyceraldehyde 3-phosphate <=> D-Erythrose 4-phosphate + D-Fructose 6-phosphate (R08575, EC 2.2.1.2). Catalysed by transaldolase: Tchl_3159.
3) Sedoheptulose 7-phosphate + D-Glyceraldehyde 3-phosphate <=> D-Ribose 5-phosphate + D-Xylulose 5-phosphate (R01641, EC 2.2.1.1). Catalysed by transketolase: Tchl_3344.
4) D-Xylulose 5-phosphate <=> D-Ribulose 5-phosphate. D-Ribulose 5-phosphate <=> D-Xylulose 5-phosphate (R01529, EC 5.1.3.1). Catalysed by ribulose-phosphate 3-epimerase: Tchl_0653.
5) D-Ribulose 5-phosphate <=> D-Ribose 5-phosphate. D-Ribose 5-phosphate <=> D-Ribulose 5-phosphate (R01056, EC 5.3.1.6). Catalysed by ribose 5-phosphate isomerase A: Tchl_3331.

## Reaction sequence 10
1) Chorismate <=> Prephenate (R01715, EC 5.4.99.5). Catalysed by chorismate mutase / prephenate dehydratase: Tchl_2049.
2) Prephenate => Phenylpyruvate. Prephenate <=> Phenylpyruvate + H2O + CO2 (R01373, EC 4.2.1.51). Catalysed by chorismate mutase / prephenate dehydratase: Tchl_2049.
3) Phenylpyruvate => L-Phenylalanine. L-Phenylalanine + 2-Oxoglutarate <=> Phenylpyruvate + L-Glutamate (R00694, EC 2.6.1.57, 2.6.1.9). Catalysed by histidinol-phosphate aminotransferase: Tchl_0633, Tchl_2050; aromatic-amino-acid transaminase: Tchl_2377.

## Reaction sequence 11
1) Chorismate => Prephenate. Reaction R01715 (Tchl_2049), as in step 1 of reaction sequence 10.
2) Prephenate => 3-(4-Hydroxyphenyl)pyruvate. Prephenate + NAD+ <=> 3-(4-Hydroxyphenyl)pyruvate + CO2 + NADH + H+ (R01728, EC 1.3.1.12). Catalysed by prephenate dehydrogenase: Tchl_2051.
3) 3-(4-Hydroxyphenyl)pyruvate => L-Tyrosine. L-Tyrosine + 2-Oxoglutarate <=> 3-(4-Hydroxyphenyl)pyruvate + L-Glutamate (R00734, EC 2.6.1.57, 2.6.1.9). Catalysed by histidinol-phosphate aminotransferase: Tchl_0633, Tchl_2050; aromatic-amino-acid transaminase: Tchl_2377.

## Reaction sequence 12
1) Oxaloacetate + Acetyl-CoA => Citrate. Citrate + CoA <=> Acetyl-CoA + H2O + Oxaloacetate (R00351, EC 2.3.3.1). Catalysed by citrate synthase: Tchl_2322.
2) Citrate => Isocitrate. Citrate <=> cis-Aconitate + H2O (R01325, EC 4.2.1.3). Catalysed by aconitate hydratase: Tchl_2294; aconitate hydratase 2 / 2-methylisocitrate dehydratase: Tchl_2295. Then: Isocitrate <=> cis-Aconitate + H2O (R01900, EC 4.2.1.3). Catalysed by aconitate hydratase: Tchl_2294; aconitate hydratase 2 / 2-methylisocitrate dehydratase: Tchl_2295. Alternatively: Citrate <=> Isocitrate (R01324, EC 4.2.1.3). Catalysed by aconitate hydratase: Tchl_2294; aconitate hydratase 2 / 2-methylisocitrate dehydratase: Tchl_2295.
3) Isocitrate => 2-Oxoglutarate. Isocitrate + NADP+ <=> Oxalosuccinate + NADPH + H+ (R01899, EC 1.1.1.42). Catalysed by isocitrate dehydrogenase: Tchl_3237, Tchl_3238. Then: Oxalosuccinate <=> 2-Oxoglutarate + CO2 (R00268, EC 1.1.1.42). Catalysed by isocitrate dehydrogenase: Tchl_3237, Tchl_3238. Alternatively: Isocitrate + NADP+ <=> 2-Oxoglutarate + CO2 + NADPH + H+ (R00267, EC 1.1.1.42). Catalysed by isocitrate dehydrogenase: Tchl_3237, Tchl_3238.

## Reaction sequence 13
1) L-Glutamate => L-Glutamyl 5-phosphate. ATP + L-Glutamate <=> ADP + L-Glutamyl 5-phosphate (R00239, EC 2.7.2.11). Catalysed by glutamate 5-kinase: Tchl_1861.
2) L-Glutamyl 5-phosphate => L-Glutamate 5-semialdehyde. L-Glutamate 5-semialdehyde + Orthophosphate + NADP+ <=> L-Glutamyl 5-phosphate + NADPH + H+ (R03313, EC 1.2.1.41). Catalysed by glutamate-5-semialdehyde dehydrogenase: Tchl_2011.
3) L-Glutamate 5-semialdehyde => (S)-1-Pyrroline-5-carboxylate. L-Glutamate 5-semialdehyde <=> (S)-1-Pyrroline-5-carboxylate + H2O (R03314). Non-enzymatic.
4) (S)-1-Pyrroline-5-carboxylate => L-Proline. L-Proline + NADP+ <=> (S)-1-Pyrroline-5-carboxylate + NADPH + H+ (R01251, EC 1.5.1.2). Catalysed by pyrroline-5-carboxylate reductase: Tchl_0495.

## Reaction sequence 14
1) Carbamoyl phosphate + L-Ornithine => L-Citrulline. Carbamoyl phosphate + L-Ornithine <=> Orthophosphate + L-Citrulline (R01398, EC 2.1.3.3). Catalysed by ornithine carbamoyltransferase: Tchl_2520.
2) L-Citrulline + L-Aspartate => N-(L-Arginino)succinate. ATP + L-Citrulline + L-Aspartate <=> AMP + Diphosphate + N-(L-Arginino)succinate (R01954, EC 6.3.4.5). Catalysed by argininosuccinate synthase: Tchl_2521.
3) N-(L-Arginino)succinate => L-Arginine + Fumarate. N-(L-Arginino)succinate <=> Fumarate + L-Arginine (R01086, EC 4.3.2.1). Catalysed by argininosuccinate lyase: Tchl_1827.

## Reaction sequence 15
1) L-Serine => O-Acetyl-L-serine. L-Serine + Acetyl-CoA <=> O-Acetyl-L-serine + CoA (R00586, EC 2.3.1.30). Catalysed by serine O-acetyltransferase: Tchl_2796.
2) O-Acetyl-L-serine + Hydrogen sulfide => L-Cysteine. O-Acetyl-L-serine + Hydrogen sulfide <=> L-Cysteine + Acetate (R00897, EC 2.5.1.47). Catalysed by cysteine synthase: Tchl_1337.

## Reaction sequence 16 (genes listed for only part of it)
1) L-Aspartate => 4-Phospho-L-aspartate. Reaction R00480 (Tchl_1052), as in step 1 of reaction sequence 2.
2) 4-Phospho-L-aspartate => L-Aspartate 4-semialdehyde. Reaction R02291 (Tchl_3361), as in step 2 of reaction sequence 2.
3) L-Aspartate 4-semialdehyde => L-Homoserine. Reaction R01773 (Tchl_2628), as in step 3 of reaction sequence 7. Alternatively: Reaction R01775 (Tchl_2628), as in step 3 of reaction sequence 7.
4) L-Homoserine => O-Succinyl-L-homoserine. Succinyl-CoA + L-Homoserine <=> CoA + O-Succinyl-L-homoserine (R01777, EC 2.3.1.46). Catalysed by homoserine O-acetyltransferase/O-succinyltransferase: Tchl_1138.
5) O-Succinyl-L-homoserine => L-Cystathionine. Reaction R03260. No gene is listed for this step.
6) From the product of step 3: L-Homoserine => O-Phospho-L-homoserine. Reaction R01771 (Tchl_1364, Tchl_1275), as in step 4 of reaction sequence 7.
7) O-Phospho-L-homoserine => L-Cystathionine. Reaction R13363. No gene is listed for this step.
8) L-Cystathionine => L-Homocysteine. L-Cystathionine + H2O <=> L-Homocysteine + Ammonia + Pyruvate (R01286, EC 4.4.1.13). Catalysed by cysteine-S-conjugate beta-lyase: Tchl_0503.
9) L-Homocysteine => L-Methionine. 5-Methyltetrahydrofolate + L-Homocysteine <=> Tetrahydrofolate + L-Methionine (R00946, EC 2.1.1.13). Catalysed by 5-methyltetrahydrofolate--homocysteine methyltransferase: Tchl_1383, Tchl_2708.

## Reaction sequence 17 (genes listed for only part of it)
1) Pyruvate => (R)-2-Methylmalate. Reaction R07399. No gene is listed for this step.
2) (R)-2-Methylmalate => 2-Methylmaleate. (R)-2-Methylmalate <=> 2-Methylmaleate + H2O (R03896, EC 4.2.1.35). Catalysed by 3-isopropylmalate/(R)-2-methylmalate dehydratase large subunit: Tchl_3365; 3-isopropylmalate/(R)-2-methylmalate dehydratase small subunit: Tchl_3363.
3) 2-Methylmaleate => D-erythro-3-Methylmalate. 2-Methylmaleate + H2O <=> D-erythro-3-Methylmalate (R03898, EC 4.2.1.35). Catalysed by 3-isopropylmalate/(R)-2-methylmalate dehydratase large subunit: Tchl_3365; 3-isopropylmalate/(R)-2-methylmalate dehydratase small subunit: Tchl_3363.
4) D-erythro-3-Methylmalate => 2-Oxobutanoate. 2-Oxobutanoate + CO2 + NADH + H+ <=> D-erythro-3-Methylmalate + NAD+ (R00994, EC 1.1.1.85). Catalysed by 3-isopropylmalate dehydrogenase: Tchl_3362.

## Reaction sequence 18 (genes listed for only part of it)
1) 3-Phospho-D-glycerate <=> 3-Phosphonooxypyruvate. Reaction R01513. No gene is listed for this step.
2) 3-Phosphonooxypyruvate <=> O-Phospho-L-serine. O-Phospho-L-serine + 2-Oxoglutarate <=> 3-Phosphonooxypyruvate + L-Glutamate (R04173, EC 2.6.1.52). Catalysed by phosphoserine aminotransferase: Tchl_2048.
3) O-Phospho-L-serine => L-Serine. O-Phospho-L-serine + H2O <=> L-Serine + Orthophosphate (R00582, EC 3.1.3.3). Catalysed by phosphoserine phosphatase: Tchl_2646; phosphoserine / homoserine phosphotransferase: Tchl_1364.

## Reaction sequence 19 (genes listed for only part of it)
1) D-Ribulose 5-phosphate + Formaldehyde <=> D-arabino-Hex-3-ulose 6-phosphate. Reaction R05338. No gene is listed for this step.
2) D-arabino-Hex-3-ulose 6-phosphate <=> D-Fructose 6-phosphate. Reaction R05339. No gene is listed for this step.
3) D-Fructose 6-phosphate <=> D-Fructose 1,6-bisphosphate. ATP + D-Fructose 6-phosphate <=> ADP + D-Fructose 1,6-bisphosphate (R00756, EC 2.7.1.11). Catalysed by ATP-dependent phosphofructokinase / diphosphate-dependent phosphofructokinase: Tchl_3149.
4) D-Fructose 1,6-bisphosphate <=> D-Glyceraldehyde 3-phosphate. D-Fructose 1,6-bisphosphate <=> Glycerone phosphate + D-Glyceraldehyde 3-phosphate (R01068, EC 4.1.2.13). Catalysed by fructose-bisphosphate aldolase, class II: Tchl_3348.

## Further reactions
L-Threonine => 2-Oxobutanoate. L-Threonine <=> 2-Oxobutanoate + Ammonia (R00996, EC 4.3.1.19). Catalysed by threonine dehydratase: Tchl_1527.
L-Methionine => S-Adenosyl-L-methionine. Orthophosphate + Diphosphate + S-Adenosyl-L-methionine <=> ATP + L-Methionine + H2O (R00177, EC 2.5.1.6). Catalysed by S-adenosylmethionine synthetase: Tchl_1258, Tchl_1983.
Prephenate => L-Arogenate. Oxaloacetate + L-Arogenate <=> L-Aspartate + Prephenate (R01731, EC 2.6.1.57). Catalysed by aromatic-amino-acid transaminase: Tchl_2377.
L-Arogenate => L-Phenylalanine. L-Arogenate <=> L-Phenylalanine + H2O + CO2 (R00691, EC 4.2.1.51). Catalysed by chorismate mutase / prephenate dehydratase: Tchl_2049.
D-Ribose 5-phosphate => 5-Phospho-alpha-D-ribose 1-diphosphate. ATP + D-Ribose 5-phosphate <=> AMP + 5-Phospho-alpha-D-ribose 1-diphosphate (R01049, EC 2.7.6.1). Catalysed by ribose-phosphate pyrophosphokinase: Tchl_0572, Tchl_0690, Tchl_1423.
3-Methyl-2-oxobutanoic acid => alpha-Isopropylmalate. alpha-Isopropylmalate + CoA <=> Acetyl-CoA + 3-Methyl-2-oxobutanoic acid + H2O (R01213, EC 2.3.3.13). Catalysed by 2-isopropylmalate synthase: Tchl_0097, Tchl_1955.
alpha-Isopropylmalate => (2R,3S)-3-Isopropylmalate. (2R,3S)-3-Isopropylmalate <=> alpha-Isopropylmalate (R10170, EC 4.2.1.33). Catalysed by 3-isopropylmalate/(R)-2-methylmalate dehydratase large subunit: Tchl_3365; 3-isopropylmalate/(R)-2-methylmalate dehydratase small subunit: Tchl_3363.
(2R,3S)-3-Isopropylmalate => 4-Methyl-2-oxopentanoate. (2R,3S)-3-Isopropylmalate + NAD+ <=> 4-Methyl-2-oxopentanoate + CO2 + NADH + H+ (R10052, EC 1.1.1.85). Catalysed by 3-isopropylmalate dehydrogenase: Tchl_3362.
L-Aspartate => L-Asparagine. ATP + L-Aspartate + L-Glutamine + H2O <=> AMP + Diphosphate + L-Asparagine + L-Glutamate (R00578, EC 6.3.5.4). Catalysed by asparagine synthase (glutamine-hydrolysing): Tchl_1086.
L-Glutamine => L-Glutamate. 2 L-Glutamate + NADP+ <=> L-Glutamine + 2-Oxoglutarate + NADPH + H+ (R00114, EC 1.4.1.13). Catalysed by glutamate synthase (NADPH) large chain: Tchl_0759; glutamate synthase (NADPH) small chain: Tchl_0760.
Glycine <=> L-Serine. 5,10-Methylenetetrahydrofolate + Glycine + H2O <=> Tetrahydrofolate + L-Serine (R00945, EC 2.1.2.1). Catalysed by glycine hydroxymethyltransferase: Tchl_3309.
L-Serine => Pyruvate. L-Serine <=> Pyruvate + Ammonia (R00220, EC 4.3.1.17, 4.3.1.19). Catalysed by L-serine dehydratase: Tchl_2264; threonine dehydratase: Tchl_1527.
2-Oxoglutarate <=> L-Glutamate. L-Alanine + 2-Oxoglutarate <=> Pyruvate + L-Glutamate (R00258, EC 2.6.1.2). Catalysed by alanine-synthesizing transaminase: Tchl_2627.
(S)-1-Pyrroline-5-carboxylate => L-Proline. L-Proline + NAD+ <=> (S)-1-Pyrroline-5-carboxylate + NADH + H+ (R01248, EC 1.5.1.2). Catalysed by pyrroline-5-carboxylate reductase: Tchl_0495.
O-Phospho-L-serine => L-Cysteine. O-Phospho-L-serine + Hydrogen sulfide <=> L-Cysteine + Orthophosphate (R07274, EC 2.5.1.47). Catalysed by cysteine synthase: Tchl_1337.
O-Acetyl-L-serine => S-Sulfo-L-cysteine. O-Acetyl-L-serine + Thiosulfate <=> S-Sulfo-L-cysteine + Acetate (R03132, EC 2.5.1.144). Catalysed by S-sulfo-L-cysteine synthase (O-acetyl-L-serine-dependent): Tchl_2057.
L-Histidinol => L-Histidine. L-Histidinol + 2 NAD+ + H2O <=> L-Histidine + 2 NADH + 2 H+ (R01158, EC 1.1.1.23). Catalysed by histidinol dehydrogenase: Tchl_0632.
L-Leucine <=> 4-Methyl-2-oxopentanoate. L-Leucine + 2-Oxoglutarate <=> 4-Methyl-2-oxopentanoate + L-Glutamate (R01090, EC 2.6.1.42). Catalysed by branched-chain amino acid aminotransferase: Tchl_3287.

Name of this pathway: Biosynthesis of amino acids - Thauera chlorobenzoica
KEGG pathway tcl01230
Class: Pathway map

This map presents a modular architecture of the biosynthesis pathways of twenty amino acids, which may be viewed as consisting of the core part and its extensions. The core part is the KEGG module for conversion of three-carbon compounds from glyceraldehyde-3P to pyruvate, together with the pathways around serine and glycine. This KEGG module is the most conserved one in the KEGG MODULE database and is found in almost all the completely sequenced genomes. The extensions are the pathways containing the reaction modules RM001, RM033, RM032, and RM002 for biosynthesis of branched-chain amino acids (left) and basic amino acids (bottom), and the pathways for biosynthesis of histidine and aromatic amino acids (top right). It is interesting to note that the so-called essential amino acids that cannot be synthesized in human and other organisms generally appear in these extensions. Furthermore, the bottom extension of basic amino acids appears to be most divergent containing multiple pathways for lysine biosynthesis and multiple gene sets for arginine biosynthesis.

## Modules complete in this genome
Valine/isoleucine biosynthesis, pyruvate => valine / 2-oxobutanoate => isoleucine (M00019)
Cysteine biosynthesis, serine => cysteine (M00021)
Shikimate pathway, phosphoenolpyruvate + erythrose-4P => chorismate (M00022)
Tryptophan biosynthesis, chorismate => tryptophan (M00023)
Phenylalanine biosynthesis, chorismate => phenylpyruvate => phenylalanine (M00024)
Tyrosine biosynthesis, chorismate => HPP => tyrosine (M00025)
Histidine biosynthesis, PRPP => histidine (M00026)
Ornithine biosynthesis, glutamate => ornithine (M00028)
Citrate cycle, first carbon oxidation, oxaloacetate => 2-oxoglutarate (M00010)
Glycolysis, core module involving three-carbon compounds (M00002)
PRPP biosynthesis, ribose-5P => PRPP (M00005)
Pentose phosphate pathway, non-oxidative phase, fructose-6P => ribose-5P (M00007)
Proline biosynthesis, glutamate => proline (M00015)
Lysine biosynthesis, succinyl-DAP pathway, aspartate => lysine (M00016)
Threonine biosynthesis, aspartate => homoserine => threonine (M00018)
Isoleucine biosynthesis, threonine => 2-oxobutanoate => isoleucine (M00570)
Leucine biosynthesis, 2-oxoisovalerate => 2-oxoisocaproate (M00432)
Arginine biosynthesis, ornithine => arginine (M00844)
